A KEGG organism pathway
Organism: Bifidobacterium adolescentis 22L (Prokaryotes > Bacteria > Actinomycetota > Bifidobacterium)
Derived from the reference map by orthology, which does not show that the pathway is active here.

## Reactions
  UDP-glucose <=> UDP-glucuronate. UDP-glucose + H2O + 2 NAD+ <=> UDP-glucuronate + 2 NADH + 2 H+ (R00286, EC 1.1.1.22). Catalysed by UDPglucose 6-dehydrogenase: BADO_1524.
  Xylitol <=> D-Xylulose. Xylitol + NAD+ <=> D-Xylulose + NADH + H+ (R01896, EC 1.1.1.9). Catalysed by D-xylulose reductase: BADO_0324.
  D-Xylulose <=> D-Xylulose 5-phosphate. ATP + D-Xylulose <=> ADP + D-Xylulose 5-phosphate (R01639, EC 2.7.1.17). Catalysed by xylulokinase: BADO_0437.
  D-Glucose 1-phosphate => UDP-glucose. UTP + D-Glucose 1-phosphate <=> Diphosphate + UDP-glucose (R00289, EC 2.7.7.9). Catalysed by UTP--glucose-1-phosphate uridylyltransferase: BADO_0866.
  D-Xylose <=> D-Xylulose (R01432, EC 5.3.1.5). Catalysed by xylose isomerase: BADO_0427.
  D-Ribulose 5-phosphate <=> D-Xylulose 5-phosphate (R01529, EC 5.1.3.1). Catalysed by ribulose-phosphate 3-epimerase: BADO_0842.
  L-Arabinose <=> L-Ribulose (R01761, EC 5.3.1.4). Catalysed by L-arabinose isomerase: BADO_1621.
  L-Ribulose 5-phosphate <=> D-Xylulose 5-phosphate (R05850, EC 5.1.3.4). Catalysed by L-ribulose-5-phosphate 4-epimerase: BADO_1620.

Name of this pathway: Pentose and glucuronate interconversions - Bifidobacterium adolescentis 22L
KEGG pathway badl00040
Class: Metabolism > Carbohydrate metabolism
